498718.3 (emmamglass/ProbioticsAndWomensHealth): Benzoate degradation
Organism: Slackia equolifaciens
5 reactions and 7 genes.
The model file names no subsystems; reactions are grouped by the subsystem or pathway that their identifiers have in BiGG, VMH, KEGG or MetaCyc, so a group may be only a fragment of its pathway.
The model names genes by KEGG entries, such as shum:STHU_36350. These are probably homologs, not this organism's own genes.

1. rxn03896 (rxn03896_c), EC 6.2.1.-
   Hexahydrobenzoic acid + ATP + CoA → Cyclohexane-1-carboxyl-CoA + PPi + AMP + H+  (cytosol)
   Genes: shum:STHU_36350

2. 4-Carboxymuconolactone carboxy-lyase (rxn02483_c), EC 4.1.1.44
   4-Carboxymuconolactone + H+ → 3-oxoadipate-enol-lactone + CO2  (cytosol)
   Genes: ruk:A4V00_17805 or vbc:C5Q97_18630 or caer:CSV91_00035

3. 4-Carboxymethylbut-3-en-4-olide enol-lactonohydrolase (rxn02144_c), EC 3.1.1.24
   3-oxoadipate-enol-lactone + H2O ⇌ 3-Oxoadipate + H+  (cytosol)
   Genes: pbf:CFX0092_A3472 or rci:RCIX982

4. 4-Hydroxy-4-Methyl-2-Oxoglutarate Pyruvate-Lyase (Pyruvate-Forming) (rxn00004_c), EC 4.1.3.17
   Parapyruvate ⇌ 2 Pyruvate  (cytosol)
   Genes: vbc:C5Q97_18290

5. 4-Carboxy-4-Hydroxy-2-Oxoadipate Oxaloacetate-Lyase (Pyruvate-Forming) (rxn00255_c), EC 4.1.3.17
   4-Carboxy-4-hydroxy-2-oxoadipate ⇌ Pyruvate + Oxaloacetate  (cytosol)
   Genes: vbc:C5Q97_18290

Genes: shum:STHU_36350, ruk:A4V00_17805, vbc:C5Q97_18630, caer:CSV91_00035, vbc:C5Q97_18290, pbf:CFX0092_A3472, rci:RCIX982